Biosynthesis of vancomycin group antibiotics - Nostoc sp. UHCC 0870
KEGG pathway nosc01055
Organism: Nostoc sp. UHCC 0870 (Prokaryotes > Bacteria > Cyanobacteriota > Nostoc)
Derived from the reference map by orthology, which does not show that the pathway is active here.
Only part of this genome's gene assignments is listed here.
Class: Metabolism > Metabolism of terpenoids and polyketides

## Reactions
  dTDP-glucose => dTDP-4-oxo-6-deoxy-D-glucose. dTDP-glucose <=> dTDP-4-oxo-6-deoxy-D-glucose + H2O (R06513, EC 4.2.1.46). Catalysed by dTDP-glucose 4,6-dehydratase: rfbB (L6494_19685).
